AGORA2 Streptococcus pneumoniae GA41301: genome-scale metabolic model of Streptococcus pneumoniae GA41301 (version 2.01)
AGORA2 reconstructs the metabolism of human-associated microbes: drafts from KBase/ModelSEED refined with the DEMETER pipeline (Heinken et al. 2023, PMID 36658342).

The model has 1102 reactions, 950 metabolites and 624 genes. Metabolites by compartment: cytosol 807, extracellular space 143.

Subsystems (reactions, genes):
- Exchange/demand reaction: 156, 105
- Transport, extracellular: 139, 116
- Glycerophospholipid metabolism: 123, 16
- Fatty acid synthesis: 92, 3
- Nucleotide interconversion: 53, 25
- Cell wall biosynthesis: 52, 21
- Glycolysis/gluconeogenesis: 30, 29
- Folate metabolism: 23, 17
- Valine, leucine, and isoleucine metabolism: 22, 11
- Pyrimidine synthesis: 22, 16
- Ubiquinone and other terpenoid-quinone biosynthesis: 21, 1
- Methionine and cysteine metabolism: 20, 23
- Starch and sucrose metabolism: 20, 8
- Peptide metabolism: 18, 2
- Pentose phosphate pathway: 18, 18
- Pyruvate metabolism: 15, 17
- Arginine and proline metabolism: 14, 10
- Aminosugar metabolism: 13, 13
- Glycine, serine, alanine, and threonine metabolism: 12, 10
- Vitamin B12 metabolism: 11, 1
- Purine synthesis: 11, 9
- Vitamin B2 metabolism: 11, 9
- Phenylalanine metabolism: 11, 12
- NAD metabolism: 11, 9
- Galactose metabolism: 10, 12
- CoA synthesis: 9, 8
- Terpenoid backbone biosynthesis: 9, 1
- Thiamine metabolism: 9, 12
- Lysine metabolism: 8, 8
- Alanine and aspartate metabolism: 8, 7
- Tryptophan metabolism: 8, 11
- Plant polysaccharide degradation: 8, 1
- Purine catabolism: 7, 6
- Heme synthesis: 7, 2
- Pyrimidine catabolism: 7, 6
- Fructose and mannose metabolism: 7, 7
- Pentose and glucuronate interconversions: 6, 4
- Glutamate metabolism: 6, 5
- Glutathione metabolism: 5, 3
- Drug metabolism: 5, 3
- Squalene and cholesterol synthesis: 5, 5
- Vitamin B6 metabolism: 4, 5
- Butanoate metabolism: 4, 6
- Nucleotide salvage pathway: 4, 4
- Reactions with no subsystem: 4, 5
- Urea cycle: 4, 2
- Tetrahydrobiopterin metabolism: 3, 2
- Cholesterol metabolism: 3, 2
- Hyaluronan metabolism: 3, 0
- Inositol phosphate metabolism: 3, 1
- Tyrosine metabolism: 3, 4
- Fatty acid oxidation: 2, 3
- Citric acid cycle: 2, 0
- Nucleotide sugar metabolism: 2, 2
- Lipopolysaccharide biosynthesis: 2, 2
- tRNA Charging: 2, 1
- Propanoate metabolism: 2, 3
- Benzoate degradation: 1, 1
- Ascorbate and aldarate metabolism: 1, 1
- Biotin metabolism: 1, 3
- Miscellaneous: 1, 1
- Biosynthesis of siderophore group nonribosomal peptides: 1, 1
- Glyoxylate and dicarboxylate metabolism: 1, 1
- Oxidative phosphorylation: 1, 1
- Lipoate metabolism: 1, 1
- ROS detoxification: 1, 1
- Others: 1, 2
- Sulfur metabolism: 1, 2
- Methane metabolism: 1, 0
- Unassigned: 1, 3